ModelinRefCondition_mgdg181_9_c (bgoli/cbmpy-dev): Sulfolipid Biosynthesis
Organism: an organism or community that the file does not name
10 reactions.
The model file names no subsystems; reactions are grouped by the subsystem or pathway that their identifiers have in BiGG, VMH, KEGG or MetaCyc, so a group may be only a fragment of its pathway.

1. UDP-6-sulfo-6-deoxyglucose sulfohydrolase, EC 3.13.1.1
   H+ + UDPglucose + Sulfite → H2O + UDP-6-sulfoquinovose  (cytosol)

2. sulfoquinovosyltransferase  (n-C18_2)
   H2O + 1,2-Diacyl-sn-glycerol (dioctadec-9-12-dienoyl, n-C18_2) + UDP-6-sulfoquinovose → H+ + UDP + Sulfoquinovosyldiacylglycerol (n-C18_2)  (cytosol)

3. sulfoquinovosyltransferase  (n-C18_0)
   H2O + 1,2-Diacyl-sn-glycerol (dioctadecanoyl, n-C18_0) + UDP-6-sulfoquinovose → H+ + UDP + Sulfoquinovosyldiacylglycerol (n-C18_0)  (cytosol)

4. sulfoquinovosyltransferase  (n-C18_1)
   H2O + 1,2-Diacyl-sn-glycerol (dioctadec-9-enoyl, n-C18_1) + UDP-6-sulfoquinovose → H+ + UDP + Sulfoquinovosyldiacylglycerol (n-C18_1)  (cytosol)

5. sulfoquinovosyltransferase  (n-C18_4)
   H2O + 1,2-Diacyl-sn-glycerol (dioctadec-6-9-12-15-tetraenoyl, n-C18_4) + UDP-6-sulfoquinovose → H+ + UDP + Sulfoquinovosyldiacylglycerol (n-C18_4)  (cytosol)

6. sulfoquinovosyltransferase  (n-C18_3)
   H2O + 1,2-Diacyl-sn-glycerol (dioctadec-9-12-15-trienoyl, n-C18_3) + UDP-6-sulfoquinovose → H+ + UDP + Sulfoquinovosyldiacylglycerol (n-C18_3)  (cytosol)

7. sulfoquinovosyltransferase  (n-C16_1)
   H2O + 1,2-Diacyl-sn-glycerol (dihexadec-9-enoyl, n-C16_1) + UDP-6-sulfoquinovose → H+ + UDP + Sulfoquinovosyldiacylglycerol (n-C16_1)  (cytosol)

8. sulfoquinovosyltransferase  (n-C16_0)
   H2O + 1,2-Diacyl-sn-glycerol (dihexadecanoyl, n-C16_0) + UDP-6-sulfoquinovose → H+ + UDP + Sulfoquinovosyldiacylglycerol (n-C16_0)  (cytosol)

9. sulfoquinovosyltransferase  (n-C18_1)
   H2O + 1,2-Diacyl-sn-glycerol (dioctadec-11-enoyl, n-C18_1) + UDP-6-sulfoquinovose → H+ + UDP + Sulfoquinovosyldiacylglycerol (n-C18_1)  (cytosol)

10. sulfoquinovosyltransferase  (n-C18_3)
   H2O + 1,2-Diacyl-sn-glycerol (dioctadec-6-9-12-trienoyl, n-C18_3) + UDP-6-sulfoquinovose → H+ + UDP + Sulfoquinovosyldiacylglycerol (n-C18_3)  (cytosol)